Benzoate degradation in Campylobacter gracilis
Subsystem of 824.5 (emmamglass/Bacterial_Pathogens_GENRE_Database), a genome-scale metabolic model of Campylobacter gracilis. It holds 5 reactions and 6 genes.
The model file names no subsystems; reactions are grouped by the subsystem or pathway that their identifiers have in BiGG, VMH, KEGG or MetaCyc, so a group may be only a fragment of its pathway.
Gene identifiers with a prefix, such as frt:F7308_0288, appear to be sequence matches in KEGG and can belong to other species.

1. 4-Carboxymuconolactone carboxy-lyase (rxn02483_c), EC 4.1.1.44
   4-Carboxymuconolactone + H+ => 3-oxoadipate-enol-lactone + CO2  (cytosol)
   Genes: frt:F7308_0288 or cgra:CGRAC_0156 or hhm:BN341_12140

2. Catechol:oxygen 2,3-oxidoreductase(decyclizing) (rxn00587_c), EC 1.13.11.2
   Catechol + O2 => 2-Hydroxymuconic semialdehyde + H+  (cytosol)
   Genes: mmai:sS8_2508

3. 2,3-dihydroxybenzenesulfonate 2,3-dioxygenase (rxn07602_c), EC 1.13.11.2
   3-Sulfocatechol + H2O + O2 => 2 H+ + Sulfite + 2-Hydroxymuconate  (cytosol)
   Genes: mmai:sS8_2508

4. 4-oxalocrotonate tautomerase (rxn02788_c), EC 5.3.2.-, 5.3.2.6
   2-Hydroxymuconate <=> 4-Oxalocrotonate  (cytosol)
   Genes: cgra:CGRAC_1960

5. rxn03864 (rxn03864_c), EC 1.1.1.-
   2-Hydroxycyclohexane-1-carboxyl-CoA + NAD => 2-Oxocyclohexane-1-carbonyl-CoA + NADH + H+  (cytosol)
   Genes: spmi:K663_18076